One subsystem of blankName (SysBioChalmers/Yarrowia_Multifactor), a genome-scale metabolic model of Yarrowia lipolytica CLIB122: 12 reactions and 11 genes.

- ATP [mitochondrion] + 3'-dephospho-CoA [mitochondrion] + 2.57974 prot_Q6C296 [cytoplasm] → ADP [mitochondrion] + H+_p+1 [mitochondrion] + coenzyme A [mitochondrion]. dephospho-CoA kinase, encoded by YALI0F09625g.
- 2-acetyllactic acid [mitochondrion] + NADPH [mitochondrion] + H+_p+1 [mitochondrion] + 12.517 prot_Q6CAF8 [cytoplasm] → (R)-2,3-dihydroxy-3-methylbutanoate [mitochondrion] + NADP(+) [mitochondrion]. acetohydroxy acid isomeroreductase, encoded by YALI0D03135g.
- 5,10-methylenetetrahydrofolate [mitochondrion] + H2O [mitochondrion] + 3-methyl-2-oxobutanoate [mitochondrion] + 2.77408 prot_Q6CE35 [cytoplasm] → 2-dehydropantoate [mitochondrion] + THF [mitochondrion]. 3-methyl-2-oxobutanoate hydroxymethyltransferase, encoded by YALI0B18898g.
- ATP + pantetheine + 0.157847 prot_Q6CAG1 → H+_p+1 + ADP + pantetheine 4'-phosphate in the cytoplasm. ATP:pantothenate 4'-phosphotransferase, encoded by YALI0D03069g.
- H+_p+1 + NADPH + 2-dehydropantoate + 0.35014 prot_Q6C0X8 → NADP(+) + (R)-pantoate in the cytoplasm. 2-dehydropantoate 2-reductase, encoded by YALI0F20900g.
- ATP + beta-alanine + (R)-pantoate + 1.08464 prot_Q6CFK9 → H+_p+1 + diphosphate + (R)-pantothenate + AMP in the cytoplasm. pantothenate synthase, encoded by YALI0B06006g.
- H+_p+1 + ATP + pantetheine 4'-phosphate + 0.372439 prot_Q6C8I1 → diphosphate + 3'-dephospho-CoA in the cytoplasm. pantetheine-phosphate adenylyltransferase, encoded by YALI0D19426g.
- ATP + 3'-dephospho-CoA + 2.57974 prot_Q6C296 → H+_p+1 + ADP + coenzyme A in the cytoplasm. dephospho-CoA kinase, encoded by YALI0F09625g.
- H+_p+1 + N-[(R)-4-phosphonopantothenoyl]-L-cysteine + 4.30163 prot_Q6C6T7 + 5.25402 prot_Q6CCV1 → carbon dioxide + pantetheine 4'-phosphate in the cytoplasm. phosphopantothenoylcysteine decarboxylase, encoded by YALI0E06413g and YALI0C06281g.
- ATP + (R)-pantothenate + 2.85325 prot_Q6C7T7 → H+_p+1 + ADP + (R)-4'-phosphopantothenic acid in the cytoplasm. pantothenate kinase, encoded by YALI0D25476g.
- CTP + L-cysteine + (R)-4'-phosphopantothenic acid + 3.66178 prot_Q6CCS2 → H+_p+1 + diphosphate + N-[(R)-4-phosphonopantothenoyl]-L-cysteine + CMP in the cytoplasm. phosphopantothenate-cysteine ligase, encoded by YALI0C06996g.
- ATP + N-pantothenoylcysteine + 6.87579 prot_Q6C7T7 → H+_p+1 + ADP + N-[(R)-4-phosphonopantothenoyl]-L-cysteine in the cytoplasm. ATP:pantothenate 4'-phosphotransferase, encoded by YALI0D25476g.

Subsystem: Pantothenate and CoA biosynthesis